Nicotinate and nicotinamide metabolism in Agrobacterium radiobacter (strain K84 / ATCC BAA-868)
Subsystem of Path2Models BMID000000141141, a genome-scale metabolic model of Agrobacterium radiobacter (strain K84 / ATCC BAA-868). It holds 29 reactions and 44 genes.
The model assigns no subsystems; reactions are grouped by the KEGG pathway of their KEGG reaction, so a group may be only a fragment of its pathway. Arrows are two-way because the pipeline did not curate directions.

reaction | equation | compartment | EC | gene rule | PMID
MNXR3385_i: Maleate cis-trans-isomerase | fumarate(2-) <=> maleate(2-) | intracellular | 5.2.1.1 | Arad_7303 or Arad_8559 | -
MNXR3386_i: maleamate amidohydrolase | H2O + maleamate <=> maleate(2-) + NH4(+) | intracellular | 3.5.1.107 | - | -
MNXR3769_i: deamido-NAD+:ammonia ligase (AMP-forming) | H(+) + diphosphate(3-) + AMP + NAD(+) <=> NH4(+) + ATP + deamido-NAD(2-) | intracellular | 6.3.1.5, 6.3.5.1 | Arad_2676 or Arad_7634 or MetaCyc_GHU8_4357_MONOMER or MetaCyc_GHU8_2074_MONOMER | -
MNXR1659_i: Deamino-NAD+ nucleotidohydrolase | H2O + deamido-NAD(2-) <=> 2 H(+) + AMP + nicotinate beta-D-ribonucleotide | intracellular | 3.6.1.22, 3.6.1.9 | Arad_0188 | -
MNXR55770_i: Nicotinate-nucleotide:pyrophosphate phosphoribosyltransferase (carboxylating) | 2 H(+) + 5-phosphoribosyl diphosphate + quinolinate(2-) <=> diphosphate(3-) + CO(2) + nicotinate beta-D-ribonucleotide | intracellular | 2.4.2.19 | Arad_8931 or MetaCyc_GHU8_5361_MONOMER | -
MNXR3870_i: Nicotinate D-ribonucleotide phosphohydrolase | nicotinate beta-D-ribonucleotide + H2O <=> beta-D-ribosylnicotinate + phosphate | intracellular | 3.1.3.5 | Arad_2132 or Arad_3820 | -
MNXR3856_i: Nicotinate D-ribonucleoside:orthophosphate ribosyltransferase | H(+) + nicotinate + alpha-D-ribose 1-phosphate(2-) <=> beta-D-ribosylnicotinate + phosphate | intracellular | 2.4.2.1 | Arad_0344 | -
MNXR3836_i: ATP:nicotinamide-nucleotide adenylyltransferase | H(+) + nicotinate beta-D-ribonucleotide + ATP <=> diphosphate(3-) + deamido-NAD(2-) | intracellular | 2.7.7.1, 2.7.7.18 | Arad_4880 or MetaCyc_GHU8_3799_MONOMER | -
MNXR33034_i: Deamido-NAD+:L-glutamine amido-ligase (AMP-forming) | H2O + ATP + deamido-NAD(2-) + L-glutamine zwitterion <=> H(+) + diphosphate(3-) + AMP + NAD(+) + L-glutamate | intracellular | 6.3.1.5, 6.3.5.1 | Arad_2676 or Arad_7634 or MetaCyc_GHU8_4357_MONOMER or MetaCyc_GHU8_2074_MONOMER | -
MNXR3745_i: NAD+ phosphohydrolase | H2O + NAD(+) <=> 2 H(+) + AMP + beta-nicotinamide D-ribonucleotide | intracellular | 3.6.1.22, 3.6.1.9, 6.5.1.2 | Arad_0188 or MetaCyc_GHU8_2961_MONOMER | -
MNXR3827_i: ATP:nicotinamide-nucleotide adenylyltransferase | H(+) + ATP + beta-nicotinamide D-ribonucleotide <=> diphosphate(3-) + NAD(+) | intracellular | 2.7.7.1, 2.7.7.18 | Arad_4880 | -
MNXR3759_i: ATP:NAD+ 2'-phosphotransferase | H(+) + NADP(+) + ADP <=> ATP + NAD(+) | intracellular | 2.7.1.23 | Arad_1939 or Arad_12284 or Arad_12286 or Arad_2151 or Arad_3892 or Arad_3893 or Arad_3894 or MetaCyc_GHU8_1492_MONOMER | -
MNXR3771_i: NADPH:NAD+ oxidoreductase | NADPH + NAD(+) <=> NADH(2-) + NADP(+) | intracellular | 1.6.1.1, 1.6.1.2 | Arad_2151 or Arad_12284 or Arad_12286 or Arad_3892 or Arad_3893 or Arad_3894 or Arad_1939 or MetaCyc_GHU8_6444_MONOMER or MetaCyc_GHU8_6445_MONOMER or MetaCyc_GHU8_3017_MONOMER or MetaCyc_GHU8_3018_MONOMER or MetaCyc_GHU8_3019_MONOMER or MetaCyc_GHU8_1657_MONOMER | -
MNXR55081_i: L-aspartate:NAD+ oxidoreductase (deaminating) | H(+) + H(+) + NADH(2-) + Iminoaspartate <=> L-aspartate(1-) + NAD(+) | intracellular | 1.4.1.21 | Arad_8930 | -
MNXR55085_i: L-aspartate:oxygen oxidoreductase | H(+) + hydrogen peroxide + Iminoaspartate <=> dioxygen + L-aspartate(1-) | intracellular | 1.4.3.16 | Arad_8930 or MetaCyc_GHU8_5360_MONOMER | -
MNXR60407_i: L-aspartate:NADP+ oxidoreductase (deaminating) | H(+) + H(+) + Iminoaspartate + NADPH <=> L-aspartate(1-) + NADP(+) | intracellular | 1.4.1.21 | Arad_8930 | -
MNXR3767_i: NADP+ 2'-phosphohydrolase | H2O + NADP(+) <=> NAD(+) + phosphate | intracellular | 3.1.3.- | - | -
MNXR61159_i: 6-hydroxy-3-succinoylpyridine hydrolase | 2 H(+) + 2 NADH(2-) + dioxygen + 4-(6-hydroxypyridin-3-yl)-4-oxobutanoate <=> 4-oxobutanoate + H2O + 2 NAD(+) + pyridine-2,5-diol | intracellular | 1.14.13.163, 3.7.1.- | - | -
MNXR4551_i: 2,5-dihydroxypyridine:oxygen 5,6-oxidoreductase | H(+) + N-formylmaleamate <=> dioxygen + pyridine-2,5-diol | intracellular | 1.13.11.9 | - | -
MNXR3760_i: NAD nucleosidase, mitochondrial | H2O + NAD(+) <=> H(+) + nicotinamide + ADP-D-ribose | intracellular | 3.2.2.5, 3.2.2.6, 3.5.1.- | - | -
MNXR3835_i: Nicotinamide amidohydrolase | H2O + nicotinamide <=> NH4(+) + nicotinate | intracellular | 3.5.1.19 | Arad_2959 or MetaCyc_GHU8_6593_MONOMER or MetaCyc_GHU8_4137_MONOMER or MetaCyc_GHU8_4882_MONOMER or MetaCyc_GHU8_5291_MONOMER or MetaCyc_GHU8_303_MONOMER or MetaCyc_GHU8_2290_MONOMER | -
MNXR55749_i: Nicotinate D-ribonucleotide:diphosphate phosphoribosyltransferase | H(+) + nicotinate + 5-phosphoribosyl diphosphate <=> diphosphate(3-) + nicotinate beta-D-ribonucleotide | intracellular | 2.4.2.11 | Arad_0309 or MetaCyc_GHU8_248_MONOMER | -
MNXR3828_i: Nicotinamide-D-ribonucleotide amidohydrolase | H2O + beta-nicotinamide D-ribonucleotide <=> NH4(+) + nicotinate beta-D-ribonucleotide | intracellular | 3.5.1.42 | - | -
MNXR56074_i: N-ribosylnicotinamide ribohydrolase | H(+) + nicotinamide + beta-D-ribose <=> beta-nicotinamide D-riboside + H2O | intracellular | 3.2.2.1, 3.2.2.3 | Arad_0668 | -
MNXR15016_i: Nicotinamide ribonucleotide phosphohydrolase | H2O + beta-nicotinamide D-ribonucleotide <=> beta-nicotinamide D-riboside + phosphate | intracellular | 3.1.3.5 | Arad_2132 or Arad_3820 or MetaCyc_GHU8_1503_MONOMER or MetaCyc_GHU8_2961_MONOMER | -
MNXR4360_i: N-Ribosylnicotinamide:orthophosphate ribosyltransferase | H(+) + nicotinamide + alpha-D-ribose 1-phosphate(2-) <=> beta-nicotinamide D-riboside + phosphate | intracellular | 2.4.2.1 | Arad_0344 | -
MNXR55768_i: Nicotinamide D-ribonucleotide phosphoribohydrolase | H2O + beta-nicotinamide D-ribonucleotide <=> H(+) + nicotinamide + D-ribose 5-phosphate | intracellular | 3.2.2.14 | - | -
MNXR55871_i: glycerone phosphate:iminosuccinate alkyltransferase (cyclizing) | Iminoaspartate + glycerone phosphate <=> 2 H2O + quinolinate(2-) + phosphate | intracellular | 2.5.1.72 | Arad_8928 or MetaCyc_GHU8_5359_MONOMER | -
MNXR3811_i: N-formylmaleamic acid amidohydrolase | H2O + N-formylmaleamate <=> H(+) + formate + maleamate | intracellular | 3.5.1.106 | - | -